Pathway: Vitamin B6 metabolism - Vibrio parahaemolyticus BB22OP
KEGG pathway vpb00750
Organism: Vibrio parahaemolyticus BB22OP (Prokaryotes > Bacteria > other Gammaproteobacteria > Vibrio)
The steps and any description are KEGG's general ones. This genome's genes are matched to them by orthology.
Class: Metabolism > Metabolism of cofactors and vitamins

[Pyridoxal phosphate biosynthesis, erythrose-4P => pyridoxal-P (module M00124, partly present)]
1. D-Erythrose 4-phosphate <=> 4-Phospho-D-erythronate. D-Erythrose 4-phosphate + NAD+ + H2O <=> 4-Phospho-D-erythronate + NADH + H+ (R01825, EC 1.2.1.72). Catalysed by D-erythrose 4-phosphate dehydrogenase: VPBB_2422.
2. 4-Phospho-D-erythronate <=> 2-Oxo-3-hydroxy-4-phosphobutanoate. 4-Phospho-D-erythronate + NAD+ <=> 2-Oxo-3-hydroxy-4-phosphobutanoate + NADH + H+ (R04210, EC 1.1.1.290). Catalysed by erythronate-4-phosphate dehydrogenase: VPBB_2012.
3. 2-Oxo-3-hydroxy-4-phosphobutanoate <=> O-Phospho-4-hydroxy-L-threonine. O-Phospho-4-hydroxy-L-threonine + 2-Oxoglutarate <=> 2-Oxo-3-hydroxy-4-phosphobutanoate + L-Glutamate (R05085, EC 2.6.1.52). Catalysed by phosphoserine aminotransferase: VPBB_1170.
4. O-Phospho-4-hydroxy-L-threonine => 2-Amino-3-oxo-4-phosphonooxybutyrate. O-Phospho-4-hydroxy-L-threonine + NAD+ <=> 2-Amino-3-oxo-4-phosphonooxybutyrate + NADH + H+ (R05681, EC 1.1.1.262). Catalysed by 4-hydroxythreonine-4-phosphate dehydrogenase: VPBB_0346.
5. 2-Amino-3-oxo-4-phosphonooxybutyrate => 3-Amino-2-oxopropyl phosphate. 2-Amino-3-oxo-4-phosphonooxybutyrate <=> 3-Amino-2-oxopropyl phosphate + CO2 (R07406, EC 1.1.1.262). Catalysed by 4-hydroxythreonine-4-phosphate dehydrogenase: VPBB_0346.
6. 3-Amino-2-oxopropyl phosphate => Pyridoxine phosphate. 3-Amino-2-oxopropyl phosphate + 1-Deoxy-D-xylulose 5-phosphate <=> Pyridoxine phosphate + Orthophosphate + 2 H2O (R05838, EC 2.6.99.2). Catalysed by pyridoxine 5-phosphate synthase: VPBB_2392.
7. Pyridoxine phosphate => Pyridoxal phosphate. Reaction R00278. No gene is listed for this step.

[Further reactions]
- O-Phospho-4-hydroxy-L-threonine => 4-Hydroxy-L-threonine. O-Phospho-4-hydroxy-L-threonine + H2O <=> 4-Hydroxy-L-threonine + Orthophosphate (R05086, EC 4.2.3.1). Catalysed by threonine synthase: VPBB_0474.
- Pyridoxal => Pyridoxal phosphate. ATP + Pyridoxal <=> ADP + Pyridoxal phosphate (R00174, EC 2.7.1.35). Catalysed by pyridoxine kinase: VPBB_A1496, VPBB_1284.
- Pyridoxine => Pyridoxine phosphate. ATP + Pyridoxine <=> ADP + Pyridoxine phosphate (R01909, EC 2.7.1.35). Catalysed by pyridoxine kinase: VPBB_A1496, VPBB_1284.
- Pyridoxamine => Pyridoxamine phosphate. ATP + Pyridoxamine <=> ADP + Pyridoxamine phosphate (R02493, EC 2.7.1.35). Catalysed by pyridoxine kinase: VPBB_A1496, VPBB_1284.
